Nucleotide metabolism - Salinimicrobium sp. 3283s
KEGG pathway sazs01232
Organism: Salinimicrobium sp. 3283s (Prokaryotes > Bacteria > Bacteroidota > Salinimicrobium)
Genes are placed on KEGG's reference pathway by orthology. The organism may not use every step.
Only part of this genome's gene assignments is listed here.
Class: Pathway map

[Guanine ribonucleotide biosynthesis, IMP => GDP,GTP (module M00050, partly present)]
1) IMP => Xanthosine 5'-phosphate. IMP + NAD+ + H2O <=> Xanthosine 5'-phosphate + NADH + H+ (R01130, EC 1.1.1.205). Catalysed by IMP dehydrogenase: guaB (VS868_02890).
2) Xanthosine 5'-phosphate => GMP. ATP + Xanthosine 5'-phosphate + Ammonia <=> AMP + Diphosphate + GMP (R01230, EC 6.3.5.2). Catalysed by GMP synthase (glutamine-hydrolysing): guaA (VS868_13160). Alternatively: ATP + Xanthosine 5'-phosphate + L-Glutamine + H2O <=> AMP + Diphosphate + GMP + L-Glutamate (R01231, EC 6.3.5.2). Catalysed by GMP synthase (glutamine-hydrolysing): guaA.
3) GMP <=> GDP. ATP + GMP <=> ADP + GDP (R00332, EC 2.7.4.8). Catalysed by guanylate kinase: gmk (VS868_08245).
4) GDP <=> GTP. Reaction R00330.

[Guanine ribonucleotide degradation, GMP => Urate (module M00959, partly present)]
1) GMP => Guanosine. GMP + H2O <=> Guanosine + Orthophosphate (R01227, EC 3.1.3.5). Catalysed by 5'-nucleotidase: VS868_16350; 5'/3'-nucleotidase: surE (VS868_09600), surE (VS868_13490).
2) Guanosine <=> Guanine. Guanosine + Orthophosphate <=> Guanine + alpha-D-Ribose 1-phosphate (R02147, EC 2.4.2.1). Catalysed by purine-nucleoside phosphorylase: deoD (VS868_00915).
3) Guanine => Xanthine. Reaction R01676.
4) Xanthine => Urate. Reaction R02103 or R02107.

[Further reactions]
dUTP => dUMP. dUTP + H2O <=> dUMP + Diphosphate (R02100, EC 3.6.1.23). Catalysed by dUTP diphosphatase: dut (VS868_07305).
dUMP => dTMP. dUMP + 5,10-Methylenetetrahydrofolate <=> Dihydrofolate + dTMP (R02101, EC 2.1.1.45). Catalysed by thymidylate synthase: VS868_04100.
IMP => Inosine. IMP + H2O <=> Inosine + Orthophosphate (R01126, EC 3.1.3.5). Catalysed by 5'-nucleotidase: VS868_16350; 5'/3'-nucleotidase: surE.
AMP => Adenosine. AMP + H2O <=> Adenosine + Orthophosphate (R00183, EC 3.1.3.5). Catalysed by 5'-nucleotidase: VS868_16350; 5'/3'-nucleotidase: surE.
Inosine <=> Hypoxanthine. Inosine + Orthophosphate <=> Hypoxanthine + alpha-D-Ribose 1-phosphate (R01863, EC 2.4.2.1). Catalysed by purine-nucleoside phosphorylase: deoD.
N6-(1,2-Dicarboxyethyl)-AMP => AMP. N6-(1,2-Dicarboxyethyl)-AMP <=> Fumarate + AMP (R01083, EC 4.3.2.2). Catalysed by adenylosuccinate lyase: purB (VS868_11515).
UMP <=> UDP. ATP + UMP <=> ADP + UDP (R00158, EC 2.7.4.22). Catalysed by uridylate kinase: pyrH (VS868_08730).
dGMP => Deoxyguanosine. dGMP + H2O <=> Deoxyguanosine + Orthophosphate (R01968, EC 3.1.3.5). Catalysed by 5'-nucleotidase: VS868_16350; 5'/3'-nucleotidase: surE.
Deoxyguanosine <=> Guanine. Deoxyguanosine + Orthophosphate <=> Guanine + 2-Deoxy-D-ribose 1-phosphate (R01969, EC 2.4.2.1). Catalysed by purine-nucleoside phosphorylase: deoD.
dGMP <=> dGDP. ATP + dGMP <=> ADP + dGDP (R02090, EC 2.7.4.8). Catalysed by guanylate kinase: gmk.
Uracil => UMP. UMP + Diphosphate <=> Uracil + 5-Phospho-alpha-D-ribose 1-diphosphate (R00966, EC 2.4.2.9). Catalysed by uracil phosphoribosyltransferase: upp (VS868_15590); pyrimidine operon attenuation protein / uracil phosphoribosyltransferase: VS868_02830.
UMP => Uridine. UMP + H2O <=> Uridine + Orthophosphate (R00963, EC 3.1.3.5). Catalysed by 5'-nucleotidase: VS868_16350; 5'/3'-nucleotidase: surE.
Uridine => UMP. ATP + Uridine <=> ADP + UMP (R00964, EC 2.7.1.48). Catalysed by uridine kinase: udk (VS868_00365).
Uridine => UMP. GTP + Uridine <=> GDP + UMP (R00968, EC 2.7.1.48). Catalysed by uridine kinase: udk.
CMP => Cytidine. CMP + H2O <=> Cytidine + Orthophosphate (R00511, EC 3.1.3.5). Catalysed by 5'-nucleotidase: VS868_16350; 5'/3'-nucleotidase: surE.
Cytidine => CMP. ATP + Cytidine <=> ADP + CMP (R00513, EC 2.7.1.48). Catalysed by uridine kinase: udk.
CMP <=> CDP. ATP + CMP <=> ADP + CDP (R00512, EC 2.7.4.25). Catalysed by CMP/dCMP kinase: cmk (VS868_01970).
Cytidine => CMP. GTP + Cytidine <=> GDP + CMP (R00517, EC 2.7.1.48). Catalysed by uridine kinase: udk.
Cytidine => Uridine. Cytidine + H2O <=> Uridine + Ammonia (R01878, EC 3.5.4.5). Catalysed by cytidine deaminase: cdd (VS868_09910).
dUMP => Deoxyuridine. dUMP + H2O <=> Deoxyuridine + Orthophosphate (R02102, EC 3.1.3.5). Catalysed by 5'-nucleotidase: VS868_16350; 5'/3'-nucleotidase: surE.
Deoxyuridine => dUMP. ATP + Deoxyuridine <=> ADP + dUMP (R02099, EC 2.7.1.21). Catalysed by thymidine kinase: VS868_07820.
dCMP => Deoxycytidine. dCMP + H2O <=> Deoxycytidine + Orthophosphate (R01664, EC 3.1.3.5). Catalysed by 5'-nucleotidase: VS868_16350; 5'/3'-nucleotidase: surE.
dCMP <=> dCDP. ATP + dCMP <=> ADP + dCDP (R01665, EC 2.7.4.25). Catalysed by CMP/dCMP kinase: cmk.
Deoxycytidine => Deoxyuridine. Deoxycytidine + H2O <=> Deoxyuridine + Ammonia (R02485, EC 3.5.4.5). Catalysed by cytidine deaminase: cdd.
dTMP => Thymidine. dTMP + H2O <=> Thymidine + Orthophosphate (R01569, EC 3.1.3.5). Catalysed by 5'-nucleotidase: VS868_16350; 5'/3'-nucleotidase: surE.
Thymidine => dTMP. ATP + Thymidine <=> ADP + dTMP (R01567, EC 2.7.1.21). Catalysed by thymidine kinase: VS868_07820.
Adenosine <=> Adenine. Adenosine + Orthophosphate <=> Adenine + alpha-D-Ribose 1-phosphate (R01561, EC 2.4.2.1). Catalysed by purine-nucleoside phosphorylase: deoD.
Xanthosine 5'-phosphate => Xanthosine. Xanthosine 5'-phosphate + H2O <=> Xanthosine + Orthophosphate (R02719, EC 3.1.3.5). Catalysed by 5'-nucleotidase: VS868_16350; 5'/3'-nucleotidase: surE.
Xanthosine <=> Xanthine. Xanthosine + Orthophosphate <=> Xanthine + alpha-D-Ribose 1-phosphate (R02297, EC 2.4.2.1). Catalysed by purine-nucleoside phosphorylase: deoD.
2'-Deoxyinosine 5'-phosphate => Deoxyinosine. 2'-Deoxyinosine 5'-phosphate + H2O <=> Deoxyinosine + Orthophosphate (R12958, EC 3.1.3.5). Catalysed by 5'-nucleotidase: VS868_16350; 5'/3'-nucleotidase: surE.
Deoxyinosine <=> Hypoxanthine. Deoxyinosine + Orthophosphate <=> Hypoxanthine + 2-Deoxy-D-ribose 1-phosphate (R02748, EC 2.4.2.1). Catalysed by purine-nucleoside phosphorylase: deoD.
dAMP => Deoxyadenosine. dAMP + H2O <=> Deoxyadenosine + Orthophosphate (R02088, EC 3.1.3.5). Catalysed by 5'-nucleotidase: VS868_16350; 5'/3'-nucleotidase: surE.
Deoxyadenosine <=> Adenine. Deoxyadenosine + Orthophosphate <=> Adenine + 2-Deoxy-D-ribose 1-phosphate (R02557, EC 2.4.2.1). Catalysed by purine-nucleoside phosphorylase: deoD.

[Modules complete in this genome]
Adenine ribonucleotide biosynthesis, IMP => ADP,ATP (M00049)
